One subsystem of EMBL GEMs Cupriavidus metallidurans CH34, a genome-scale metabolic model of Cupriavidus metallidurans CH34: 3 reactions and 7 genes.
The model file names no subsystems; reactions are grouped by the subsystem or pathway that their identifiers have in BiGG, VMH, KEGG or MetaCyc, so a group may be only a fragment of its pathway.

1. Pyruvate carboxylase, EC 6.4.1.1
   ATP + Bicarbonate + Pyruvate => ADP + H+ + Oxaloacetate + Phosphate  (cytosol)
   Genes: WP_011516366.1 or WP_029310067.1 or WP_029310077.1

2. Pyruvate dehydrogenase (dihydrolipoamide dehydrogenase) reversible, EC 1.8.1.4
   NAD+ + Dihydrolipoamide => H+ + NADH + Lipoamide  (cytosol)
   Genes: WP_004350672.1 or WP_011516759.1 or WP_011518706.1

3. Oxoglutarate dehydrogenase (lipoamide), EC 1.2.4.2
   2-Oxoglutarate + H+ + Lipoamide <=> CO2 + S Succinyldihydrolipoamide  (cytosol)
   Genes: WP_011516761.1

Genes: WP_011516761.1, WP_011516366.1, WP_029310067.1, WP_029310077.1, WP_004350672.1, WP_011516759.1, WP_011518706.1

Subsystem: TCA cycle